Aminoacyl-tRNA biosynthesis in Homo sapiens
Subsystem of blankName (saracardoso/Metabolic_Models), a genome-scale metabolic model of Homo sapiens. It holds 20 reactions and 20 genes.

- ATP + tRNA(tyr) + tyrosine => AMP + L-tyrosyl-tRNA(tyr) + PPi in the cytosol. MAR05130 (EC 6.1.1.1), encoded by YARS1.
- alanine + ATP + tRNA(ala) => AMP + L-alanyl-tRNA(ala) + PPi in the cytosol. MAR05131 (EC 6.1.1.7), encoded by AARS1.
- arginine + ATP + tRNA(arg) => AMP + L-arginyl-tRNA(arg) + PPi in the cytosol. MAR05132 (EC 6.1.1.19), encoded by RARS1.
- asparagine + ATP + tRNA(asn) => AMP + L-asparaginyl-tRNA(asn) + PPi in the cytosol. MAR05133 (EC 6.1.1.22), encoded by NARS1.
- aspartate + ATP + tRNA(asp) => AMP + L-aspartyl-tRNA(asp) + PPi in the cytosol. MAR05134 (EC 6.1.1.12), encoded by DARS1.
- ATP + cysteine + tRNA(cys) => AMP + L-cysteinyl-tRNA(cys) + PPi in the cytosol. MAR05135 (EC 6.1.1.16), encoded by CARS1.
- ATP + glutamine + tRNA(gln) => AMP + L-glutaminyl-tRNA(gln) + PPi in the cytosol. MAR05136 (EC 6.1.1.18), encoded by QARS1.
- ATP + glutamate + tRNA(glu) => AMP + L-glutamyl-tRNA(glu) + PPi in the cytosol. MAR05137 (EC 6.1.1.17), encoded by EPRS1.
- ATP + glycine + tRNA(gly) => AMP + glycyl-tRNA(gly) + PPi in the cytosol. MAR05138 (EC 6.1.1.14), encoded by GARS1.
- ATP + histidine + tRNA(his) => AMP + L-histidyl-tRNA(his) + PPi in the cytosol. MAR05139 (EC 6.1.1.21), encoded by HARS1.
- ATP + isoleucine + tRNA(ile) => AMP + L-isoleucyl-tRNA(ile) + PPi in the cytosol. MAR05140 (EC 6.1.1.5), encoded by IARS1.
- ATP + leucine + tRNA(leu) => AMP + L-leucyl-tRNA(leu) + PPi in the cytosol. MAR05141 (EC 6.1.1.4), encoded by LARS1.
- ATP + lysine + tRNA(lys) => AMP + L-lysyl-tRNA(lys) + PPi in the cytosol. MAR05142 (EC 6.1.1.6), encoded by KARS1.
- ATP + methionine + tRNA(met) => AMP + L-methionyl-tRNA(met) + PPi in the cytosol. MAR05143 (EC 6.1.1.10), encoded by MARS1.
- ATP + phenylalanine + tRNA(phe) => AMP + L-phenylalanyl-tRNA(phe) + PPi in the cytosol. MAR05145 (EC 6.1.1.20), encoded by FARSB and FARSA.
- ATP + proline + tRNA(pro) => AMP + L-prolyl-tRNA(pro) + PPi in the cytosol. MAR05146 (EC 6.1.1.15), encoded by EPRS1.
- ATP + serine + tRNA(ser) => AMP + L-seryl-tRNA(ser) + PPi in the cytosol. MAR05147 (EC 6.1.1.11), encoded by SARS1.
- ATP + threonine + tRNA(thr) => AMP + L-threonyl-tRNA(thr) + PPi in the cytosol. MAR05148 (EC 6.1.1.3), encoded by TARS1.
- ATP + tRNA(trp) + tryptophan => AMP + L-tryptophanyl-tRNA(trp) + PPi in the cytosol. MAR05149 (EC 6.1.1.2), encoded by WARS1.
- ATP + tRNA(val) + valine => AMP + L-valyl-tRNA(val) + PPi in the cytosol. MAR05150 (EC 6.1.1.9), encoded by VARS1.